One subsystem of 626940.0 (lanl/friendlyNets), a genome-scale metabolic model of Phascolarctobacterium succinatutens: 13 reactions and 8 genes.
The model file names no subsystems; reactions are grouped by the subsystem or pathway that their identifiers have in BiGG, VMH, KEGG or MetaCyc, so a group may be only a fragment of its pathway.

1. chorismate:L-glutamine aminotransferase, EC 2.6.1.85
   L-Glutamine + Chorismate <-> ADC + L-Glutamate  (cytosol)
   Genes: UQT41093.1

2. 7,8-dihydropteroate:L-glutamate ligase (ADP-forming), EC 6.3.2.12, 6.3.2.17
   ATP + L-Glutamate + Dihydropteroate -> Dihydrofolate + ADP + Phosphate + H+  (cytosol)
   Genes: UQT42392.1 and UQT42392.1

3. Tetrahydrofolate:L-glutamate gamma-ligase (ADP-forming), EC 6.3.2.17
   ATP + L-Glutamate + Tetrahydrofolate -> THF-L-glutamate + ADP + Phosphate + H+  (cytosol)
   Genes: UQT42392.1

4. 4-amino-4-deoxychorismate pyruvate-lyase, EC 4.1.3.38
   ADC -> Pyruvate + H+ + ABEE  (cytosol)

5. 2-amino-4-hydroxy-6-hydroxymethyl-7,8-dihydropteridine-diphosphate:4-aminobenzoate 2-amino-4-hydroxydihydropteridine-6-methenyltransferase, EC 2.5.1.15
   ABEE + 2-Amino-4-hydroxy-6-hydroxymethyl-7-8-dihydropteridinediphosphate -> PPi + H+ + Dihydropteroate  (cytosol)
   Genes: UQT41355.1 or UQT41354.1

6. 2-amino-4-hydroxy-6-hydroxymethyl-7,8-dihydropteridine:4-aminobenzoate 2-amino-4-hydroxydihydropteridine-6-methenyltransferase, EC 2.5.1.15
   ABEE + 6-hydroxymethyl dihydropterin <-> H2O + Dihydropteroate  (cytosol)
   Genes: UQT41355.1 or UQT41354.1

7. GTP 8,9-hydrolase, EC 3.5.4.16
   H2O + GTP -> Formamidopyrimidine nucleoside triphosphate  (cytosol)
   Genes: UQT41356.1

8. formamidopyrimidine nucleoside triphosphate amidohydrolase, EC 3.5.4.16
   Formamidopyrimidine nucleoside triphosphate + H2O <-> 2,5-Diaminopyrimidine nucleoside triphosphate + Formate + H+  (cytosol)
   Genes: UQT41356.1

9. 2,5-Diaminopyrimidine nucleoside triphosphate mutase, EC 3.5.4.16
   2,5-Diaminopyrimidine nucleoside triphosphate <-> 2,5-Diamino-6-(5'-triphosphoryl-3',4'-trihydroxy-2'-oxopentyl)- amino-4-oxopyrimidine  (cytosol)
   Genes: UQT41356.1 or UQT41704.1

10. 2-Amino-4-hydroxy-6-(erythro-1,2,3-trihydroxypropyl) dihydropteridine triphosphate hydrolase, EC 3.5.4.16
   2,5-Diamino-6-(5'-triphosphoryl-3',4'-trihydroxy-2'-oxopentyl)- amino-4-oxopyrimidine -> 7,8-Dihydroneopterin 3'-triphosphate + H2O  (cytosol)
   Genes: UQT41356.1 or UQT41176.1

11. 7-aminomethyl-7-carbaguanine:NADP+ oxidoreductase, EC 1.7.1.13
   Base Q + 2 NADP <-> 7-Cyano-7-deazaguanine + 2 NADPH + 3 H+  (cytosol)
   Genes: UQT41420.1

12. 2-amino-4-hydroxy-6-(D-erythro-1,2,3-trihydroxypropyl)-7,8-dihydropteridine glycolaldehyde-lyase, EC 4.1.2.25
   Dihydroneopterin -> Glycolaldehyde + 6-hydroxymethyl dihydropterin  (cytosol)

13. ATP:2-amino-4-hydroxy-6-hydroxymethyl-7,8-dihydropteridine 6'-pyrophosphotransferase, EC 2.7.6.3
   6-hydroxymethyl dihydropterin + ATP -> AMP + H+ + 2-Amino-4-hydroxy-6-hydroxymethyl-7-8-dihydropteridinediphosphate  (cytosol)
   Genes: UQT41354.1

Genes: UQT41355.1, UQT41354.1, UQT41356.1, UQT41176.1, UQT41704.1, UQT41093.1, UQT42392.1, UQT41420.1

Subsystem: Folate biosynthesis